Metabolic pathways - Pseudonocardia dioxanivorans (part 4 of 9)
KEGG pathway pdx01100
Organism: Pseudonocardia dioxanivorans (Prokaryotes > Bacteria > Actinomycetota > Pseudonocardia)
Projected from a reference pathway through KEGG orthologs, so not all of it need apply to this organism.

[Tetrahydrofolate biosynthesis, GTP => THF (module M00126, partly present)]
7) 7,8-Dihydroneopterin <=> 6-(Hydroxymethyl)-7,8-dihydropterin. 7,8-Dihydroneopterin <=> Glycolaldehyde + 6-(Hydroxymethyl)-7,8-dihydropterin (R03504, EC 4.1.2.25). Catalysed by 7,8-dihydroneopterin aldolase/epimerase/oxygenase: Psed_6124.
8) 6-(Hydroxymethyl)-7,8-dihydropterin <=> 6-Hydroxymethyl-7,8-dihydropterin diphosphate. ATP + 6-(Hydroxymethyl)-7,8-dihydropterin <=> AMP + 6-Hydroxymethyl-7,8-dihydropterin diphosphate (R03503, EC 2.7.6.3). Catalysed by 2-amino-4-hydroxy-6-hydroxymethyldihydropteridine diphosphokinase: Psed_6123.
9) From the product of step 7: 6-(Hydroxymethyl)-7,8-dihydropterin <=> Dihydropteroate. 6-(Hydroxymethyl)-7,8-dihydropterin + 4-Aminobenzoate <=> Dihydropteroate + H2O (R03066, EC 2.5.1.15). Catalysed by dihydropteroate synthase: Psed_1017, Psed_6125.
10) From the product of step 8: 6-Hydroxymethyl-7,8-dihydropterin diphosphate <=> Dihydropteroate. 6-Hydroxymethyl-7,8-dihydropterin diphosphate + 4-Aminobenzoate <=> Diphosphate + Dihydropteroate (R03067, EC 2.5.1.15). Catalysed by dihydropteroate synthase: Psed_1017, Psed_6125.
11) Dihydropteroate <=> Dihydrofolate. ATP + Dihydropteroate + L-Glutamate <=> ADP + Orthophosphate + Dihydrofolate (R02237, EC 6.3.2.12, 6.3.2.17). Catalysed by dihydrofolate synthase / folylpolyglutamate synthase: Psed_1974.
12) Dihydrofolate <=> Tetrahydrofolate. Reaction R00936 or R00939. No gene is listed for this step.

[Heme biosynthesis, plants and bacteria, glutamate => heme (module M00121, partly present)]
1) L-Glutamate <=> L-Glutamyl-tRNA(Glu). tRNA(Glu) + L-Glutamate + ATP <=> L-Glutamyl-tRNA(Glu) + Diphosphate + AMP (R05578, EC 6.1.1.17). Catalysed by glutamyl-tRNA synthetase: Psed_1829.
2) L-Glutamyl-tRNA(Glu) <=> (S)-4-Amino-5-oxopentanoate. Reaction R04109 (Psed_5619), as in step 1 of module M00926.
3) (S)-4-Amino-5-oxopentanoate <=> 5-Aminolevulinate. Reaction R02272 (Psed_1845, Psed_5612), as in step 2 of module M00926.
4) 5-Aminolevulinate <=> Porphobilinogen. Reaction R00036 (Psed_5616), as in step 3 of module M00926.
5) Porphobilinogen <=> Hydroxymethylbilane. Reaction R00084 (Psed_5618), as in step 4 of module M00926.
6) Hydroxymethylbilane <=> Uroporphyrinogen III. Reaction R03165 (Psed_1092, Psed_5617), as in step 5 of module M00926.
7) Uroporphyrinogen III <=> Coproporphyrinogen III. Reaction R03197 (Psed_2894), as in step 6 of module M00926.
8) Coproporphyrinogen III <=> Protoporphyrinogen IX. Reaction R03220 or R06895. No gene is listed for this step.
9) Protoporphyrinogen IX <=> Protoporphyrin. Protoporphyrinogen IX + 3 Oxygen <=> Protoporphyrin + 3 Hydrogen peroxide (R03222, EC 1.3.3.4). Catalysed by protoporphyrinogen/coproporphyrinogen III oxidase: Psed_2895.
10) Protoporphyrin <=> Heme. Protoporphyrin + Fe2+ <=> Heme + 2 H+ (R00310, EC 4.98.1.1). Catalysed by protoporphyrin/coproporphyrin ferrochelatase: Psed_3369.

[Phenylacetate degradation, phenylaxetate => acetyl-CoA/succinyl-CoA (module M00878, partly present)]
1) Phenylacetic acid <=> Phenylacetyl-CoA. ATP + Phenylacetic acid + CoA <=> AMP + Diphosphate + Phenylacetyl-CoA (R02539, EC 6.2.1.30). Catalysed by phenylacetate-CoA ligase: Psed_2696, Psed_5910.
2) Phenylacetyl-CoA <=> 2-(1,2-Epoxy-1,2-dihydrophenyl)acetyl-CoA. Phenylacetyl-CoA + Oxygen + NADPH + H+ <=> 2-(1,2-Epoxy-1,2-dihydrophenyl)acetyl-CoA + H2O + NADP+ (R09838, EC 1.14.13.149). Catalysed by ring-1,2-phenylacetyl-CoA epoxidase subunit PaaA: Psed_2700; ring-1,2-phenylacetyl-CoA epoxidase subunit PaaB: Psed_2701; ring-1,2-phenylacetyl-CoA epoxidase subunit PaaC: Psed_2702; ring-1,2-phenylacetyl-CoA epoxidase subunit PaaD: Psed_2703; ring-1,2-phenylacetyl-CoA epoxidase subunit PaaE: Psed_2704.
3) 2-(1,2-Epoxy-1,2-dihydrophenyl)acetyl-CoA <=> 2-Oxepin-2(3H)-ylideneacetyl-CoA (R09837, EC 5.3.3.18). Catalysed by 2-(1,2-epoxy-1,2-dihydrophenyl)acetyl-CoA isomerase: Psed_0503, Psed_0516, Psed_1606, Psed_2069, Psed_2698.
4) 2-Oxepin-2(3H)-ylideneacetyl-CoA <=> 3-Oxo-5,6-dehydrosuberyl-CoA semialdehyde. 2-Oxepin-2(3H)-ylideneacetyl-CoA + H2O <=> 3-Oxo-5,6-dehydrosuberyl-CoA semialdehyde (R09836, EC 3.3.2.12). Catalysed by oxepin-CoA hydrolase / 3-oxo-5,6-dehydrosuberyl-CoA semialdehyde dehydrogenase: Psed_2697.
5) 3-Oxo-5,6-dehydrosuberyl-CoA semialdehyde <=> 3-Oxo-5,6-dehydrosuberyl-CoA. 3-Oxo-5,6-dehydrosuberyl-CoA semialdehyde + NADP+ + H2O <=> 3-Oxo-5,6-dehydrosuberyl-CoA + NADPH + H+ (R09820, EC 1.2.1.91). Catalysed by oxepin-CoA hydrolase / 3-oxo-5,6-dehydrosuberyl-CoA semialdehyde dehydrogenase: Psed_2697.
6) 3-Oxo-5,6-dehydrosuberyl-CoA <=> 5-Carboxy-2-pentenoyl-CoA. 3-Oxo-5,6-dehydrosuberyl-CoA + CoA <=> 5-Carboxy-2-pentenoyl-CoA + Acetyl-CoA (R09839, EC 2.3.1.223). Catalysed by 2-(1,2-epoxy-1,2-dihydrophenyl)acetyl-CoA isomerase: Psed_0503, Psed_0516, Psed_1606, Psed_2069, Psed_2698.
7) 5-Carboxy-2-pentenoyl-CoA <=> (3S)-3-Hydroxyadipyl-CoA. 5-Carboxy-2-pentenoyl-CoA + H2O <=> (3S)-3-Hydroxyadipyl-CoA (R06942, EC 4.2.1.17). Catalysed by enoyl-CoA hydratase: Psed_1735, Psed_5548; 3-hydroxyacyl-CoA dehydrogenase / enoyl-CoA hydratase / 3-hydroxybutyryl-CoA epimerase: Psed_0649.
8) (3S)-3-Hydroxyadipyl-CoA <=> 3-Oxoadipyl-CoA. (3S)-3-Hydroxyadipyl-CoA + NAD+ <=> 3-Oxoadipyl-CoA + NADH + H+ (R06941, EC 1.1.1.157, 1.1.1.35). Catalysed by 3-hydroxybutyryl-CoA dehydrogenase: Psed_1710; 3-hydroxyacyl-CoA dehydrogenase / enoyl-CoA hydratase / 3-hydroxybutyryl-CoA epimerase: Psed_0649.
9) 3-Oxoadipyl-CoA <=> Succinyl-CoA. Succinyl-CoA + Acetyl-CoA <=> CoA + 3-Oxoadipyl-CoA (R00829, EC 2.3.1.16). Catalysed by acetyl-CoA acyltransferase: Psed_1553, Psed_2572, Psed_2633, Psed_4000, Psed_4924, Psed_5500.

[C5 isoprenoid biosynthesis, non-mevalonate pathway (module M00096, partly present)]
1) D-Glyceraldehyde 3-phosphate + Pyruvate <=> 1-Deoxy-D-xylulose 5-phosphate. Pyruvate + D-Glyceraldehyde 3-phosphate <=> 1-Deoxy-D-xylulose 5-phosphate + CO2 (R05636, EC 2.2.1.7). Catalysed by 1-deoxy-D-xylulose-5-phosphate synthase: Psed_2888.
2) 1-Deoxy-D-xylulose 5-phosphate <=> 2-C-Methyl-D-erythritol 4-phosphate. 2-C-Methyl-D-erythritol 4-phosphate + NADP+ <=> 1-Deoxy-D-xylulose 5-phosphate + NADPH + H+ (R05688, EC 1.1.1.267). Catalysed by 1-deoxy-D-xylulose-5-phosphate reductoisomerase: Psed_4712.
3) 2-C-Methyl-D-erythritol 4-phosphate <=> 4-(Cytidine 5'-diphospho)-2-C-methyl-D-erythritol. 2-C-Methyl-D-erythritol 4-phosphate + CTP <=> 4-(Cytidine 5'-diphospho)-2-C-methyl-D-erythritol + Diphosphate (R05633, EC 2.7.7.60). Catalysed by 2-C-methyl-D-erythritol 4-phosphate cytidylyltransferase: Psed_6101.
4) 4-(Cytidine 5'-diphospho)-2-C-methyl-D-erythritol <=> 2-Phospho-4-(cytidine 5'-diphospho)-2-C-methyl-D-erythritol. 4-(Cytidine 5'-diphospho)-2-C-methyl-D-erythritol + ATP <=> 2-Phospho-4-(cytidine 5'-diphospho)-2-C-methyl-D-erythritol + ADP (R05634, EC 2.7.1.148). Catalysed by 4-diphosphocytidyl-2-C-methyl-D-erythritol kinase: Psed_0839.
5) 2-Phospho-4-(cytidine 5'-diphospho)-2-C-methyl-D-erythritol <=> 2-C-Methyl-D-erythritol 2,4-cyclodiphosphate. 2-Phospho-4-(cytidine 5'-diphospho)-2-C-methyl-D-erythritol <=> 2-C-Methyl-D-erythritol 2,4-cyclodiphosphate + CMP (R05637, EC 4.6.1.12). Catalysed by 2-C-methyl-D-erythritol 2,4-cyclodiphosphate synthase: Psed_6100.
6) 2-C-Methyl-D-erythritol 2,4-cyclodiphosphate <=> 1-Hydroxy-2-methyl-2-butenyl 4-diphosphate. 2-C-Methyl-D-erythritol 2,4-cyclodiphosphate + 2 Reduced ferredoxin <=> 1-Hydroxy-2-methyl-2-butenyl 4-diphosphate + H2O + 2 Oxidized ferredoxin (R08689, EC 1.17.7.1). Catalysed by (E)-4-hydroxy-3-methylbut-2-enyl-diphosphate synthase: Psed_4709. Alternatively: 1-Hydroxy-2-methyl-2-butenyl 4-diphosphate + H2O + Oxidized flavodoxin <=> 2-C-Methyl-D-erythritol 2,4-cyclodiphosphate + Reduced flavodoxin (R10859, EC 1.17.7.3). Catalysed by (E)-4-hydroxy-3-methylbut-2-enyl-diphosphate synthase: Psed_4709.
7) 1-Hydroxy-2-methyl-2-butenyl 4-diphosphate <=> Isopentenyl diphosphate. 1-Hydroxy-2-methyl-2-butenyl 4-diphosphate + 2 Reduced ferredoxin + 2 H+ <=> Isopentenyl diphosphate + 2 Oxidized ferredoxin + H2O (R05884, EC 1.17.7.4). Catalysed by 4-hydroxy-3-methylbut-2-en-1-yl diphosphate reductase: Psed_0965, Psed_3681.
8) Isopentenyl diphosphate <=> Dimethylallyl diphosphate. Reaction R01123. No gene is listed for this step.

[Photorespiration (module M00532, partly present)]
1) D-Ribulose 1,5-bisphosphate <=> 2-Phosphoglycolate + 3-Phospho-D-glycerate. D-Ribulose 1,5-bisphosphate + Oxygen <=> 3-Phospho-D-glycerate + 2-Phosphoglycolate (R03140, EC 4.1.1.39). Catalysed by ribulose-bisphosphate carboxylase large chain: Psed_6249; ribulose-bisphosphate carboxylase small chain: Psed_6250.
2) 2-Phosphoglycolate <=> Glycolate. 2-Phosphoglycolate + H2O <=> Glycolate + Orthophosphate (R01334, EC 3.1.3.18). Catalysed by phosphoglycolate phosphatase: Psed_2092, Psed_2743, Psed_2947.
3) Glycolate + Oxygen <=> Glyoxylate + Hydrogen peroxide (R00475, EC 1.1.3.15). Catalysed by glycolate dehydrogenase FAD-linked subunit: Psed_2201, Psed_4783, Psed_4788, Psed_5022; glycolate dehydrogenase FAD-binding subunit: Psed_4784, Psed_4789; glycolate dehydrogenase iron-sulfur subunit: Psed_4785, Psed_4790.
4) Hydrogen peroxide => Oxygen. 2 Hydrogen peroxide <=> Oxygen + 2 H2O (R00009, EC 1.11.1.6). Catalysed by catalase: Psed_4106.
5) From the product of step 3: Glyoxylate + L-Glutamate <=> 2-Oxoglutarate + Glycine. Glycine + 2-Oxoglutarate <=> Glyoxylate + L-Glutamate (R00372, EC 2.6.1.44, 2.6.1.-). Catalysed by alanine-glyoxylate transaminase / serine-glyoxylate transaminase / serine-pyruvate transaminase: Psed_1785; 2-aminoadipate transaminase: Psed_3564, Psed_6011, Psed_6682.
  Alternative to step 5: Glyoxylate <=> Glycine. L-Alanine + Glyoxylate <=> Pyruvate + Glycine (R00369, EC 2.6.1.44, 2.6.1.-). Catalysed by alanine-glyoxylate transaminase / serine-glyoxylate transaminase / serine-pyruvate transaminase: Psed_1785; 2-aminoadipate transaminase: Psed_3564, Psed_6011, Psed_6682.
6) Glycine <=> L-Serine. 5,10-Methylenetetrahydrofolate + Glycine + H2O <=> Tetrahydrofolate + L-Serine (R00945, EC 2.1.2.1). Catalysed by glycine hydroxymethyltransferase: Psed_1674, Psed_2550.
7) L-Serine + Glyoxylate <=> Hydroxypyruvate + Glycine (R00588, EC 2.6.1.45). Catalysed by alanine-glyoxylate transaminase / serine-glyoxylate transaminase / serine-pyruvate transaminase: Psed_1785.
8) Hydroxypyruvate <=> D-Glycerate. Reaction R01388 or R01392. No gene is listed for this step.
9) D-Glycerate <=> 3-Phospho-D-glycerate. Reaction R01514. No gene is listed for this step.
10) From the product of step 7: Glycine <=> Ammonia. Reaction R01221 (Psed_2553, Psed_3163, Psed_3308, Psed_4565, Psed_2552, Psed_3378, Psed_2551, Psed_5580, Psed_6230), as in step 4 of module M00621.

[Menaquinone biosynthesis, chorismate (+ polyprenyl-PP) => menaquinol (module M00116, partly present)]
1) Chorismate <=> Isochorismate (R01717, EC 5.4.4.2). Catalysed by menaquinone-specific isochorismate synthase: Psed_5577.
2) Isochorismate <=> 2-Succinyl-5-enolpyruvyl-6-hydroxy-3-cyclohexene-1-carboxylate. Isochorismate + 2-Oxoglutarate <=> 2-Succinyl-5-enolpyruvyl-6-hydroxy-3-cyclohexene-1-carboxylate + CO2 (R08165, EC 2.2.1.9). Catalysed by 2-succinyl-5-enolpyruvyl-6-hydroxy-3-cyclohexene-1-carboxylate synthase: Psed_5587.
3) 2-Succinyl-5-enolpyruvyl-6-hydroxy-3-cyclohexene-1-carboxylate <=> (1R,6R)-6-Hydroxy-2-succinylcyclohexa-2,4-diene-1-carboxylate. Reaction R08166. No gene is listed for this step.
4) (1R,6R)-6-Hydroxy-2-succinylcyclohexa-2,4-diene-1-carboxylate <=> 2-Succinylbenzoate. 2-Succinylbenzoate + H2O <=> (1R,6R)-6-Hydroxy-2-succinylcyclohexa-2,4-diene-1-carboxylate (R04031, EC 4.2.1.113). Catalysed by o-succinylbenzoate synthase: Psed_5024.
5) 2-Succinylbenzoate <=> 2-Succinylbenzoyl-CoA. ATP + 2-Succinylbenzoate + CoA <=> AMP + Diphosphate + 2-Succinylbenzoyl-CoA (R04030, EC 6.2.1.26). Catalysed by o-succinylbenzoate---CoA ligase: Psed_5600.
6) 2-Succinylbenzoyl-CoA <=> 1,4-Dihydroxy-2-naphthoyl-CoA. 2-Succinylbenzoyl-CoA <=> 1,4-Dihydroxy-2-naphthoyl-CoA + H2O (R07263, EC 4.1.3.36). Catalysed by naphthoate synthase: Psed_5597.
7) 1,4-Dihydroxy-2-naphthoyl-CoA <=> 1,4-Dihydroxy-2-naphthoate. Reaction R07262. No gene is listed for this step.
8) 1,4-Dihydroxy-2-naphthoate + all-trans-Polyprenyl diphosphate <=> Demethylmenaquinol. all-trans-Polyprenyl diphosphate + 1,4-Dihydroxy-2-naphthoate <=> Demethylmenaquinol + Diphosphate + CO2 (R10757, EC 2.5.1.74). Catalysed by 1,4-dihydroxy-2-naphthoate polyprenyltransferase: Psed_5602.
9) Demethylmenaquinol <=> Menaquinol. Demethylmenaquinol + S-Adenosyl-L-methionine <=> Menaquinol + S-Adenosyl-L-homocysteine (R09736, EC 2.1.1.163). Catalysed by demethylmenaquinone methyltransferase / 2-methoxy-6-polyprenyl-1,4-benzoquinol methylase: Psed_5571.

[Shikimate pathway, phosphoenolpyruvate + erythrose-4P => chorismate (module M00022, partly present)]
1) Phosphoenolpyruvate + D-Erythrose 4-phosphate <=> 2-Dehydro-3-deoxy-D-arabino-heptonate 7-phosphate. Phosphoenolpyruvate + D-Erythrose 4-phosphate + H2O <=> 2-Dehydro-3-deoxy-D-arabino-heptonate 7-phosphate + Orthophosphate (R01826, EC 2.5.1.54). Catalysed by 3-deoxy-7-phosphoheptulonate synthase: Psed_0986, Psed_2778.
2) 2-Dehydro-3-deoxy-D-arabino-heptonate 7-phosphate <=> 3-Dehydroquinate. 2-Dehydro-3-deoxy-D-arabino-heptonate 7-phosphate <=> 3-Dehydroquinate + Orthophosphate (R03083, EC 4.2.3.4). Catalysed by 3-dehydroquinate synthase: Psed_3535.
3) 3-Dehydroquinate <=> 3-Dehydroshikimate. 3-Dehydroquinate <=> 3-Dehydroshikimate + H2O (R03084, EC 4.2.1.10). Catalysed by 3-dehydroquinate dehydratase II: Psed_3688.
4) 3-Dehydroshikimate <=> Shikimate. Reaction R02413. No gene is listed for this step.
5) Shikimate <=> Shikimate 3-phosphate. ATP + Shikimate <=> ADP + Shikimate 3-phosphate (R02412, EC 2.7.1.71). Catalysed by shikimate kinase: Psed_3536.
6) Shikimate 3-phosphate <=> 5-O-(1-Carboxyvinyl)-3-phosphoshikimate. Phosphoenolpyruvate + Shikimate 3-phosphate <=> Orthophosphate + 5-O-(1-Carboxyvinyl)-3-phosphoshikimate (R03460, EC 2.5.1.19). Catalysed by 3-phosphoshikimate 1-carboxyvinyltransferase: Psed_5161.
7) 5-O-(1-Carboxyvinyl)-3-phosphoshikimate <=> Chorismate. 5-O-(1-Carboxyvinyl)-3-phosphoshikimate <=> Chorismate + Orthophosphate (R01714, EC 4.2.3.5). Catalysed by chorismate synthase: Psed_3537.

[Tryptophan biosynthesis, chorismate => tryptophan (module M00023, partly present)]
1) Chorismate <=> Anthranilate. Chorismate + Ammonia <=> Anthranilate + Pyruvate + H2O (R00985, EC 4.1.3.27). Catalysed by anthranilate synthase component I: Psed_2862. Alternatively: Chorismate + L-Glutamine <=> Anthranilate + Pyruvate + L-Glutamate (R00986, EC 4.1.3.27). Catalysed by anthranilate synthase component I: Psed_2862.
2) Anthranilate <=> N-(5-Phospho-D-ribosyl)anthranilate. N-(5-Phospho-D-ribosyl)anthranilate + Diphosphate <=> Anthranilate + 5-Phospho-alpha-D-ribose 1-diphosphate (R01073, EC 2.4.2.18). Catalysed by anthranilate phosphoribosyltransferase: Psed_2759.
3) N-(5-Phospho-D-ribosyl)anthranilate <=> 1-(2-Carboxyphenylamino)-1-deoxy-D-ribulose 5-phosphate (R03509, EC 5.3.1.24). Catalysed by phosphoribosyl isomerase A: Psed_2854.
4) 1-(2-Carboxyphenylamino)-1-deoxy-D-ribulose 5-phosphate <=> Indoleglycerol phosphate. 1-(2-Carboxyphenylamino)-1-deoxy-D-ribulose 5-phosphate <=> Indoleglycerol phosphate + CO2 + H2O (R03508, EC 4.1.1.48). Catalysed by indole-3-glycerol phosphate synthase: Psed_2864.
5) Indoleglycerol phosphate <=> L-Tryptophan. L-Serine + Indoleglycerol phosphate <=> L-Tryptophan + D-Glyceraldehyde 3-phosphate + H2O (R02722, EC 4.2.1.20). Catalysed by tryptophan synthase alpha chain: Psed_2866; tryptophan synthase beta chain: Psed_2865.

[De novo pyrimidine biosynthesis, glutamine (+ PRPP) => UMP (module M00051, partly present)]
1) L-Glutamine <=> Carbamoyl phosphate. 2 ATP + L-Glutamine + HCO3- + H2O <=> 2 ADP + Orthophosphate + L-Glutamate + Carbamoyl phosphate (R00575, EC 6.3.5.5). Catalysed by carbamoyl-phosphate synthase large subunit: Psed_3524; carbamoyl-phosphate synthase small subunit: Psed_3525.
2) Carbamoyl phosphate <=> N-Carbamoyl-L-aspartate. Carbamoyl phosphate + L-Aspartate <=> Orthophosphate + N-Carbamoyl-L-aspartate (R01397, EC 2.1.3.2). Catalysed by aspartate carbamoyltransferase catalytic subunit: Psed_3527.
3) N-Carbamoyl-L-aspartate <=> (S)-Dihydroorotate. (S)-Dihydroorotate + H2O <=> N-Carbamoyl-L-aspartate (R01993, EC 3.5.2.3). Catalysed by dihydroorotase: Psed_3526.
4) (S)-Dihydroorotate <=> Orotate. (S)-Dihydroorotate + Quinone <=> Orotate + Hydroquinone (R01868, EC 1.3.5.2). Catalysed by dihydroorotate dehydrogenase: Psed_0538.
5) Orotate + 5-Phospho-alpha-D-ribose 1-diphosphate <=> Orotidine 5'-phosphate. Orotidine 5'-phosphate + Diphosphate <=> Orotate + 5-Phospho-alpha-D-ribose 1-diphosphate (R01870, EC 2.4.2.10). Catalysed by orotate phosphoribosyltransferase: Psed_6540.
6) Orotidine 5'-phosphate <=> UMP. Orotidine 5'-phosphate <=> UMP + CO2 (R00965, EC 4.1.1.23). Catalysed by orotidine-5'-phosphate decarboxylase: Psed_3523.

[F420 biosynthesis, archaea (module M00378, partly present)]
1) 5-Amino-6-(1-D-ribitylamino)uracil <=> 5-Amino-5-(4-hydroxybenzyl)-6-(D-ribitylimino)-5,6-dihydrouracil. 5-Amino-6-(1-D-ribitylamino)uracil + L-Tyrosine + S-Adenosyl-L-methionine <=> 5-Amino-5-(4-hydroxybenzyl)-6-(D-ribitylimino)-5,6-dihydrouracil + Iminoglycine + L-Methionine + 5'-Deoxyadenosine (R12161, EC 2.5.1.147). Catalysed by FO synthase: Psed_5307.
2) 5-Amino-5-(4-hydroxybenzyl)-6-(D-ribitylimino)-5,6-dihydrouracil <=> 7,8-Didemethyl-8-hydroxy-5-deazariboflavin. 5-Amino-5-(4-hydroxybenzyl)-6-(D-ribitylimino)-5,6-dihydrouracil + S-Adenosyl-L-methionine <=> 7,8-Didemethyl-8-hydroxy-5-deazariboflavin + Ammonia + L-Methionine + 5'-Deoxyadenosine (R12162, EC 4.3.1.32). Catalysed by FO synthase: Psed_5307.
3) New starting compound: (2S)-2-Phospholactate <=> (2S)-Lactyl-2-diphospho-5'-guanosine. (2S)-2-Phospholactate + GTP <=> (2S)-Lactyl-2-diphospho-5'-guanosine + Diphosphate (R09397, EC 2.7.7.68). Catalysed by 2-phospho-L-lactate/phosphoenolpyruvate guanylyltransferase: Psed_1837.
4) (2S)-Lactyl-2-diphospho-5'-guanosine + 7,8-Didemethyl-8-hydroxy-5-deazariboflavin <=> Coenzyme F420-0. 7,8-Didemethyl-8-hydroxy-5-deazariboflavin + (2S)-Lactyl-2-diphospho-5'-guanosine <=> Coenzyme F420-0 + GMP (R09398, EC 2.7.8.28). Catalysed by LPPG:FO 2-phospho-L-lactate transferase: Psed_1331, Psed_5208.
5) Coenzyme F420-0 <=> Coenzyme F420-1. Coenzyme F420-0 + GTP + L-Glutamate <=> Coenzyme F420-1 + GDP + Orthophosphate (R09399, EC 6.3.2.31). Catalysed by dehydro coenzyme F420 reductase / coenzyme F420-0:L-glutamate ligase / coenzyme F420-1:gamma-L-glutamate ligase: Psed_5207.
6) Coenzyme F420-1 <=> Coenzyme F420. Coenzyme F420-1 + GTP + L-Glutamate <=> Coenzyme F420 + GDP + Orthophosphate (R09400, EC 6.3.2.34). Catalysed by dehydro coenzyme F420 reductase / coenzyme F420-0:L-glutamate ligase / coenzyme F420-1:gamma-L-glutamate ligase: Psed_5207.

[Purine degradation, xanthine => urea (module M00546, partly present)]
1) Xanthine <=> Urate. Xanthine + NAD+ + H2O <=> Urate + NADH + H+ (R02103, EC 1.17.1.4). Catalysed by xanthine dehydrogenase YagR molybdenum-binding subunit: Psed_2360; xanthine dehydrogenase YagS FAD-binding subunit: Psed_2359.
2) Urate <=> 5-Hydroxyisourate. Urate + Oxygen + H2O <=> 5-Hydroxyisourate + Hydrogen peroxide (R02106, EC 1.7.3.3). Catalysed by urate oxidase: Psed_1766.
3) 5-Hydroxyisourate <=> 5-Hydroxy-2-oxo-4-ureido-2,5-dihydro-1H-imidazole-5-carboxylate. 5-Hydroxyisourate + H2O <=> 5-Hydroxy-2-oxo-4-ureido-2,5-dihydro-1H-imidazole-5-carboxylate (R06601, EC 3.5.2.17). Catalysed by 5-hydroxyisourate hydrolase: Psed_1767.
4) 5-Hydroxy-2-oxo-4-ureido-2,5-dihydro-1H-imidazole-5-carboxylate <=> (S)-Allantoin. 5-Hydroxy-2-oxo-4-ureido-2,5-dihydro-1H-imidazole-5-carboxylate <=> (S)-Allantoin + CO2 (R06604, EC 4.1.1.97). Catalysed by 2-oxo-4-hydroxy-4-carboxy-5-ureidoimidazoline decarboxylase: Psed_1768.
5) (S)-Allantoin <=> Allantoate. (S)-Allantoin + H2O <=> Allantoate (R02425, EC 3.5.2.5). Catalysed by allantoinase: Psed_1758, Psed_4201.
6) Allantoate <=> Urea. Allantoate + H2O <=> (S)-Ureidoglycolate + Urea (R02422, EC 3.5.3.4). Catalysed by allantoicase: Psed_1757.

[Adenine ribonucleotide degradation, AMP => Urate (module M00958, partly present)]
1) AMP <=> IMP. Reaction R00181. No gene is listed for this step.
2) IMP <=> Inosine. IMP + H2O <=> Inosine + Orthophosphate (R01126, EC 3.1.3.5). Catalysed by 5'/3'-nucleotidase: Psed_6152.
3) From the substrate of step 1: AMP <=> Adenosine. AMP + H2O <=> Adenosine + Orthophosphate (R00183, EC 3.1.3.5). Catalysed by 5'/3'-nucleotidase: Psed_6152.
4) Adenosine <=> Inosine. Adenosine + H2O <=> Inosine + Ammonia (R01560, EC 3.5.4.4). Catalysed by adenosine deaminase: Psed_2468, Psed_5296; purine-nucleoside/S-methyl-5'-thioadenosine phosphorylase / adenosine deaminase: Psed_2810.
5) Inosine <=> Hypoxanthine. Inosine + Orthophosphate <=> Hypoxanthine + alpha-D-Ribose 1-phosphate (R01863, EC 2.4.2.1). Catalysed by purine-nucleoside phosphorylase: Psed_5287; purine-nucleoside/S-methyl-5'-thioadenosine phosphorylase / adenosine deaminase: Psed_2810.
6) Hypoxanthine <=> Xanthine. Hypoxanthine + NAD+ + H2O <=> Xanthine + NADH + H+ (R01768, EC 1.17.1.4). Catalysed by xanthine dehydrogenase YagR molybdenum-binding subunit: Psed_2360; xanthine dehydrogenase YagS FAD-binding subunit: Psed_2359.
7) Xanthine <=> Urate. Reaction R02103 (Psed_2360, Psed_2359), as in step 1 of module M00546.

[Thiamine biosynthesis, prokaryotes, AIR (+ DXP/glycine) => TMP/TPP (module M00895, partly present)]
1) Sulfur-carrier protein <=> Adenylyl-[sulfur-carrier protein]. Reaction R07459. No gene is listed for this step.
2) Adenylyl-[sulfur-carrier protein] <=> Thiocarboxy-[sulfur-carrier protein]. Reaction R07461. No gene is listed for this step.
3) New starting compound: Glycine <=> Iminoglycine. Glycine + Oxygen <=> Iminoglycine + Hydrogen peroxide (R07463, EC 1.4.3.19). Catalysed by glycine oxidase: Psed_5744.
4) 1-Deoxy-D-xylulose 5-phosphate + Iminoglycine + Thiocarboxy-[sulfur-carrier protein] <=> 2-[(2R,5Z)-2-Carboxy-4-methylthiazol-5(2H)-ylidene]ethyl phosphate. 1-Deoxy-D-xylulose 5-phosphate + Iminoglycine + Thiocarboxy-[sulfur-carrier protein] <=> 2-[(2R,5Z)-2-Carboxy-4-methylthiazol-5(2H)-ylidene]ethyl phosphate + Sulfur-carrier protein + 2 H2O (R10247, EC 2.8.1.10). Catalysed by thiazole synthase: Psed_5742.
5) 2-[(2R,5Z)-2-Carboxy-4-methylthiazol-5(2H)-ylidene]ethyl phosphate <=> 2-(2-Carboxy-4-methylthiazol-5-yl)ethyl phosphate. Reaction R09977. No gene is listed for this step.
6) New starting compound: Aminoimidazole ribotide <=> 4-Amino-2-methyl-5-(phosphooxymethyl)pyrimidine. Aminoimidazole ribotide + S-Adenosyl-L-methionine <=> 4-Amino-2-methyl-5-(phosphooxymethyl)pyrimidine + 5'-Deoxyadenosine + L-Methionine + Formate + CO (R03472, EC 4.1.99.17). Catalysed by phosphomethylpyrimidine synthase: Psed_6168.
7) 4-Amino-2-methyl-5-(phosphooxymethyl)pyrimidine <=> 4-Amino-5-hydroxymethyl-2-methylpyrimidine diphosphate. ATP + 4-Amino-2-methyl-5-(phosphooxymethyl)pyrimidine <=> ADP + 4-Amino-5-hydroxymethyl-2-methylpyrimidine diphosphate (R04509, EC 2.7.4.7). Catalysed by hydroxymethylpyrimidine/phosphomethylpyrimidine kinase: Psed_5700.
8) 4-Amino-5-hydroxymethyl-2-methylpyrimidine diphosphate + 2-(2-Carboxy-4-methylthiazol-5-yl)ethyl phosphate <=> Thiamin monophosphate. 4-Amino-5-hydroxymethyl-2-methylpyrimidine diphosphate + 2-(2-Carboxy-4-methylthiazol-5-yl)ethyl phosphate <=> Thiamin monophosphate + Diphosphate + CO2 (R10712, EC 2.5.1.3). Catalysed by thiamine-phosphate pyrophosphorylase: Psed_5745.
9) Thiamin monophosphate <=> Thiamin diphosphate. ATP + Thiamin monophosphate <=> ADP + Thiamin diphosphate (R00617, EC 2.7.4.16). Catalysed by thiamine-monophosphate kinase: Psed_4791.

[Trehalose biosynthesis, D-glucose-1P => trehalose (module M00565, partly present)]
1) D-Glucose 1-phosphate <=> ADP-glucose. Reaction R00948 (Psed_1026), as in step 3 of module M00854.
2) ADP-glucose <=> Amylose. Reaction R02421. No gene is listed for this step.
3) Amylose <=> Starch. Reaction R02110 (Psed_1725, Psed_1754), as in step 5 of module M00854.
4) Starch <=> Maltodextrin. Starch + n H2O <=> (n+1) Maltodextrin (R11261, EC 3.2.1.68). Catalysed by isoamylase: Psed_1733, Psed_2634, Psed_2880.
5) Maltodextrin <=> 1-alpha-D-[(1->4)-alpha-D-Glucosyl](n-1)-alpha-D-glucopyranoside (R01824, EC 5.4.99.15). Catalysed by (1->4)-alpha-D-glucan 1-alpha-D-glucosylmutase: Psed_2879.
6) 1-alpha-D-[(1->4)-alpha-D-Glucosyl](n-1)-alpha-D-glucopyranoside <=> alpha,alpha-Trehalose. 1-alpha-D-[(1->4)-alpha-D-Glucosyl](n-1)-alpha-D-glucopyranoside + H2O <=> alpha,alpha-Trehalose + Maltodextrin (R11256, EC 3.2.1.141). Catalysed by maltooligosyltrehalose trehalohydrolase: Psed_2878.

[NAD biosynthesis, tryptophan => quinolinate => NAD (module M00912, partly present)]
1) L-Tryptophan <=> L-Formylkynurenine. L-Tryptophan + Oxygen <=> L-Formylkynurenine (R00678, EC 1.13.11.11). Catalysed by tryptophan 2,3-dioxygenase: Psed_5079.
2) L-Formylkynurenine <=> L-Kynurenine. Reaction R01959. No gene is listed for this step.
3) L-Kynurenine <=> 3-Hydroxy-L-kynurenine. Reaction R01960. No gene is listed for this step.
4) 3-Hydroxy-L-kynurenine <=> 3-Hydroxyanthranilate. 3-Hydroxy-L-kynurenine + H2O <=> 3-Hydroxyanthranilate + L-Alanine (R02668, EC 3.7.1.3). Catalysed by kynureninase: Psed_5078.
5) 3-Hydroxyanthranilate <=> 2-Amino-3-carboxymuconate semialdehyde. Reaction R02665. No gene is listed for this step.
6) 2-Amino-3-carboxymuconate semialdehyde <=> Quinolinate. Quinolinate + H2O <=> 2-Amino-3-carboxymuconate semialdehyde (R04293). Non-enzymatic.
7) Quinolinate <=> Nicotinate D-ribonucleotide. Reaction R03348 (Psed_2847), as in step 3 of module M00115.
8) Nicotinate D-ribonucleotide <=> Deamino-NAD+. Reaction R03005 (Psed_2004), as in step 4 of module M00115.
9) Deamino-NAD+ <=> NAD+. Reaction R00257 (Psed_3784), as in step 5 of module M00115.

[Tryptophan metabolism, tryptophan => kynurenine => 2-aminomuconate (module M00038, partly present)]
1) L-Tryptophan <=> L-Formylkynurenine. Reaction R00678 (Psed_5079), as in step 1 of module M00912.
2) L-Formylkynurenine <=> L-Kynurenine. Reaction R01959. No gene is listed for this step.
3) L-Kynurenine <=> 3-Hydroxy-L-kynurenine. Reaction R01960. No gene is listed for this step.
4) 3-Hydroxy-L-kynurenine <=> 3-Hydroxyanthranilate. Reaction R02668 (Psed_5078), as in step 4 of module M00912.
5) 3-Hydroxyanthranilate <=> 2-Amino-3-carboxymuconate semialdehyde. Reaction R02665. No gene is listed for this step.
6) 2-Amino-3-carboxymuconate semialdehyde <=> 2-Aminomuconate semialdehyde. 2-Amino-3-carboxymuconate semialdehyde <=> 2-Aminomuconate semialdehyde + CO2 (R04323, EC 4.1.1.45). Catalysed by aminocarboxymuconate-semialdehyde decarboxylase: Psed_1482, Psed_4288, Psed_4983, Psed_5052.
7) 2-Aminomuconate semialdehyde <=> 2-Aminomuconate. 2-Aminomuconate semialdehyde + NAD+ + H2O <=> 2-Aminomuconate + H+ + NADH (R03889, EC 1.2.1.32). Catalysed by aminomuconate-semialdehyde/2-hydroxymuconate-6-semialdehyde dehydrogenase: Psed_2510.

[Tyrosine degradation, tyrosine => homogentisate (module M00044, partly present)]
1) L-Tyrosine <=> 3-(4-Hydroxyphenyl)pyruvate. L-Tyrosine + 2-Oxoglutarate <=> 3-(4-Hydroxyphenyl)pyruvate + L-Glutamate (R00734, EC 2.6.1.1, 2.6.1.9). Catalysed by aspartate aminotransferase: Psed_5465, Psed_6012; histidinol-phosphate aminotransferase: Psed_0234, Psed_2849, Psed_2930.
2) 3-(4-Hydroxyphenyl)pyruvate <=> Homogentisate. 3-(4-Hydroxyphenyl)pyruvate + Oxygen <=> Homogentisate + CO2 (R02521, EC 1.13.11.27). Catalysed by 4-hydroxyphenylpyruvate dioxygenase: Psed_1410.
3) Homogentisate <=> 4-Maleylacetoacetate. Homogentisate + Oxygen <=> 4-Maleylacetoacetate (R02519, EC 1.13.11.5). Catalysed by homogentisate 1,2-dioxygenase: Psed_6345.
4) 4-Maleylacetoacetate <=> 4-Fumarylacetoacetate. Reaction R03181. No gene is listed for this step.
5) 4-Fumarylacetoacetate <=> Acetoacetate + Fumarate. Acetoacetate + Fumarate <=> 4-Fumarylacetoacetate + H2O (R01364, EC 3.7.1.2). Catalysed by fumarylacetoacetase: Psed_0643.

[Benzoate degradation, cyclohexanecarboxylic acid =>pimeloyl-CoA (module M00540, partly present)]
1) Cyclohexane-1-carboxylate <=> Cyclohexane-1-carbonyl-CoA. Cyclohexane-1-carboxylate + CoA + ATP <=> Cyclohexane-1-carbonyl-CoA + AMP + Diphosphate (R05620, EC 6.2.1.-). Catalysed by cyclohexanecarboxylate-CoA ligase: Psed_4095.
2) Cyclohexane-1-carbonyl-CoA <=> Cyclohex-1-ene-1-carbonyl-CoA. Cyclohexane-1-carbonyl-CoA + Acceptor <=> Cyclohex-1-ene-1-carbonyl-CoA + Reduced acceptor (R05619, EC 1.3.-.-). Catalysed by cyclohexanecarboxyl-CoA dehydrogenase: Psed_4099.
3) Cyclohex-1-ene-1-carbonyl-CoA <=> 2-Hydroxycyclohexane-1-carbonyl-CoA. Reaction R05600. No gene is listed for this step.
4) 2-Hydroxycyclohexane-1-carbonyl-CoA <=> 2-Oxocyclohexane-1-carbonyl-CoA. 2-Hydroxycyclohexane-1-carbonyl-CoA + NAD+ <=> 2-Oxocyclohexane-1-carbonyl-CoA + NADH + H+ (R05582, EC 1.1.1.-). Catalysed by 2-hydroxycyclohexanecarboxyl-CoA dehydrogenase: Psed_4094, Psed_6219.
5) 2-Oxocyclohexane-1-carbonyl-CoA <=> Pimeloyl-CoA. 2-Oxocyclohexane-1-carbonyl-CoA + H2O <=> Pimeloyl-CoA (R05592, EC 3.1.2.-). Catalysed by 2-ketocyclohexanecarboxyl-CoA hydrolase: Psed_2565, Psed_4098.

[Molybdenum cofactor biosynthesis, GTP => molybdenum cofactor (module M00880, partly present)]
1) GTP <=> (8S)-3',8-Cyclo-7,8-dihydroguanosine 5'-triphosphate. GTP + S-Adenosyl-L-methionine + Reduced acceptor <=> (8S)-3',8-Cyclo-7,8-dihydroguanosine 5'-triphosphate + 5'-Deoxyadenosine + L-Methionine + Acceptor (R09394, EC 4.1.99.22). Catalysed by GTP 3',8-cyclase: Psed_5660.
2) (8S)-3',8-Cyclo-7,8-dihydroguanosine 5'-triphosphate <=> Precursor Z. (8S)-3',8-Cyclo-7,8-dihydroguanosine 5'-triphosphate + H2O <=> Precursor Z + Diphosphate (R11372, EC 4.6.1.17). Catalysed by cyclic pyranopterin monophosphate synthase: Psed_5733.
3) Precursor Z <=> Molybdopterin. Precursor Z + 2 Thiocarboxy-[sulfur-carrier protein] <=> Molybdopterin + 2 Sulfur-carrier protein (R09395, EC 2.8.1.12). Catalysed by molybdopterin synthase catalytic subunit: Psed_5735.
4) Molybdopterin <=> Adenylated molybdopterin. Reaction R09726. No gene is listed for this step.
5) Adenylated molybdopterin <=> Molybdoenzyme molybdenum cofactor. Adenylated molybdopterin + Molybdate <=> Molybdoenzyme molybdenum cofactor + AMP + H2O (R09735, EC 2.10.1.1). Catalysed by molybdopterin molybdotransferase: Psed_0799, Psed_1359, Psed_5714.

[Betaine degradation, bacteria, betaine => pyruvate (module M00975, partly present)]
1) Betaine <=> N,N-Dimethylglycine. Reaction R13016. No gene is listed for this step.
2) N,N-Dimethylglycine <=> Sarcosine. Reaction R01564 or R01565 or R13028. No gene is listed for this step.
